Galactose metabolism in Streptococcus agalactiae GB00963
Subsystem of AGORA2 Streptococcus agalactiae GB00963, a genome-scale metabolic model of Streptococcus agalactiae GB00963, version 2.01. It holds 9 reactions and 10 genes.

1. 2-dehydro-3-deoxy-6-phosphogalactonate aldolase, EC 4.1.2.21
   2-Dehydro-3-deoxy-D-galactonate 6-phosphate <-> Glyceraldehyde 3-phosphate + Pyruvate  (cytosol)
   Genes: SAG0372_RS0100965 or WP_000358072.1
   MetaNetX MNXR55208

2. Tagatose-bisphosphate aldolase, EC 4.1.2.40
   D-Tagatose 1,6-biphosphate <-> Dihydroxyacetone phosphate + Glyceraldehyde 3-phosphate  (cytosol)
   Genes: SAG0372_RS0105695
   MetaNetX MNXR51075

3. galactose-6-phosphate isomerase, EC 5.3.1.26
   6-Phospho-D-galactose <-> D-Tagatose 6-phosphate  (cytosol)
   Genes: SAG0372_RS01000000110655 or SAG0372_RS0106325
   MetaNetX MNXR55526

4. Galactokinase, EC 2.7.1.6
   ATP + D-Galactose -> ADP + D-galactopyranose 1-phosphate + H+  (cytosol)
   MetaNetX MNXR32659

5. Galactose-1-Phosphate Uridylyltransferase, EC 2.7.7.10, 2.7.7.64
   D-galactopyranose 1-phosphate + H+ + UTP <-> Diphosphate + UDP-D-galactose(2-)  (cytosol)
   Genes: SAG0372_RS0105475
   Rhea 14212; KEGG R00502; MetaNetX MNXR100014

6. UDPglucose 4-Epimerase, EC 5.1.3.2
   UDPglucose <-> UDP-D-galactose(2-)  (cytosol)
   Genes: SAG0372_RS0105720
   KEGG R00291; MetaNetX MNXR105057

7. UDPglucose-Hexose-1-Phosphate Uridylyltransferase, EC 2.7.7.12
   D-galactopyranose 1-phosphate + UDPglucose <-> D-Glucose 1-phosphate + UDP-D-galactose(2-)  (cytosol)
   KEGG R00955; MetaNetX MNXR105090

8. UTP-Glucose-1-Phosphate Uridylyltransferase, EC 2.7.7.9
   D-Glucose 1-phosphate + H+ + UTP <-> Diphosphate + UDPglucose  (cytosol)
   Genes: SAG0372_RS0109925 or galU
   MetaNetX MNXR69105

9. 1,4-Lactone hydroxyacylhydrolase
   1,4-Lactone + H2O <-> 4-Hydroxyacid + H+  (cytosol)
   Genes: WP_000240199.1